Metabolic pathways - Deinococcus peraridilitoris (part 1 of 3)
KEGG pathway dpd01100
Organism: Deinococcus peraridilitoris (Prokaryotes > Bacteria > Deinococcota > Deinococcus)
Projected from a reference pathway through KEGG orthologs, so not all of it need apply to this organism.
Only part of this genome's gene assignments is listed here.
Class: Pathway map

Fatty acid biosynthesis, elongation (module M00083, complete in this genome)
1. Acetyl-[acyl-carrier protein] + Malonyl-[acyl-carrier protein] <=> Acetoacetyl-[acp]. Acetyl-[acyl-carrier protein] + Malonyl-[acyl-carrier protein] <=> Acetoacetyl-[acp] + CO2 + Acyl-carrier protein (R04355, EC 2.3.1.179). Catalysed by 3-oxoacyl-[acyl-carrier-protein] synthase II: Deipe_1099.
2. Acetoacetyl-[acp] <=> (3R)-3-Hydroxybutanoyl-[acyl-carrier protein]. (3R)-3-Hydroxybutanoyl-[acyl-carrier protein] + NADP+ <=> Acetoacetyl-[acp] + NADPH + H+ (R04533, EC 1.1.1.100). Catalysed by 3-oxoacyl-[acyl-carrier protein] reductase: Deipe_3226.
3. (3R)-3-Hydroxybutanoyl-[acyl-carrier protein] <=> But-2-enoyl-[acyl-carrier protein]. (3R)-3-Hydroxybutanoyl-[acyl-carrier protein] <=> But-2-enoyl-[acyl-carrier protein] + H2O (R04428, EC 4.2.1.59). Catalysed by 3-hydroxyacyl-[acyl-carrier-protein] dehydratase: Deipe_1763.
4. But-2-enoyl-[acyl-carrier protein] <=> Butyryl-[acp]. Reaction R04429 or R04430.
5. Butyryl-[acp] + Malonyl-[acyl-carrier protein] <=> 3-Oxohexanoyl-[acp]. Butyryl-[acp] + Malonyl-[acyl-carrier protein] <=> 3-Oxohexanoyl-[acp] + CO2 + Acyl-carrier protein (R04952, EC 2.3.1.179). Catalysed by 3-oxoacyl-[acyl-carrier-protein] synthase II: Deipe_1099.
6. 3-Oxohexanoyl-[acp] <=> (3R)-3-Hydroxyhexanoyl-[acyl-carrier protein]. (3R)-3-Hydroxyhexanoyl-[acyl-carrier protein] + NADP+ <=> 3-Oxohexanoyl-[acp] + NADPH + H+ (R04953, EC 1.1.1.100). Catalysed by 3-oxoacyl-[acyl-carrier protein] reductase: Deipe_3226.
7. (3R)-3-Hydroxyhexanoyl-[acyl-carrier protein] <=> trans-Hex-2-enoyl-[acp]. (3R)-3-Hydroxyhexanoyl-[acyl-carrier protein] <=> trans-Hex-2-enoyl-[acp] + H2O (R04954, EC 4.2.1.59). Catalysed by 3-hydroxyacyl-[acyl-carrier-protein] dehydratase: Deipe_1763.
8. trans-Hex-2-enoyl-[acp] <=> Hexanoyl-[acp]. Reaction R04955 or R04956.
9. Hexanoyl-[acp] + Malonyl-[acyl-carrier protein] <=> 3-Oxooctanoyl-[acp]. Hexanoyl-[acp] + Malonyl-[acyl-carrier protein] <=> 3-Oxooctanoyl-[acp] + CO2 + Acyl-carrier protein (R04957, EC 2.3.1.179). Catalysed by 3-oxoacyl-[acyl-carrier-protein] synthase II: Deipe_1099.
10. 3-Oxooctanoyl-[acp] <=> (3R)-3-Hydroxyoctanoyl-[acyl-carrier protein]. (3R)-3-Hydroxyoctanoyl-[acyl-carrier protein] + NADP+ <=> 3-Oxooctanoyl-[acp] + NADPH + H+ (R04536, EC 1.1.1.100). Catalysed by 3-oxoacyl-[acyl-carrier protein] reductase: Deipe_3226.
11. (3R)-3-Hydroxyoctanoyl-[acyl-carrier protein] <=> trans-Oct-2-enoyl-[acp]. (3R)-3-Hydroxyoctanoyl-[acyl-carrier protein] <=> trans-Oct-2-enoyl-[acp] + H2O (R04537, EC 4.2.1.59). Catalysed by 3-hydroxyacyl-[acyl-carrier-protein] dehydratase: Deipe_1763.
12. trans-Oct-2-enoyl-[acp] <=> Octanoyl-[acp]. Reaction R04958 or R04959.
13. Octanoyl-[acp] + Malonyl-[acyl-carrier protein] <=> 3-Oxodecanoyl-[acp]. Octanoyl-[acp] + Malonyl-[acyl-carrier protein] <=> 3-Oxodecanoyl-[acp] + CO2 + Acyl-carrier protein (R04960, EC 2.3.1.179). Catalysed by 3-oxoacyl-[acyl-carrier-protein] synthase II: Deipe_1099.
14. 3-Oxodecanoyl-[acp] <=> (3R)-3-Hydroxydecanoyl-[acyl-carrier protein]. (3R)-3-Hydroxydecanoyl-[acyl-carrier protein] + NADP+ <=> 3-Oxodecanoyl-[acp] + NADPH (R04534, EC 1.1.1.100). Catalysed by 3-oxoacyl-[acyl-carrier protein] reductase: Deipe_3226.
15. (3R)-3-Hydroxydecanoyl-[acyl-carrier protein] <=> trans-Dec-2-enoyl-[acp]. (3R)-3-Hydroxydecanoyl-[acyl-carrier protein] <=> trans-Dec-2-enoyl-[acp] + H2O (R04535, EC 4.2.1.59). Catalysed by 3-hydroxyacyl-[acyl-carrier-protein] dehydratase: Deipe_1763.
16. trans-Dec-2-enoyl-[acp] <=> Decanoyl-[acp]. Reaction R04961 or R04962.
17. Decanoyl-[acp] + Malonyl-[acyl-carrier protein] <=> 3-Oxododecanoyl-[acp]. Decanoyl-[acp] + Malonyl-[acyl-carrier protein] <=> 3-Oxododecanoyl-[acp] + CO2 + Acyl-carrier protein (R04963, EC 2.3.1.179). Catalysed by 3-oxoacyl-[acyl-carrier-protein] synthase II: Deipe_1099.
18. 3-Oxododecanoyl-[acp] <=> (3R)-3-Hydroxydodecanoyl-[acyl-carrier protein]. (3R)-3-Hydroxydodecanoyl-[acyl-carrier protein] + NADP+ <=> 3-Oxododecanoyl-[acp] + NADPH + H+ (R04964, EC 1.1.1.100). Catalysed by 3-oxoacyl-[acyl-carrier protein] reductase: Deipe_3226.
19. (3R)-3-Hydroxydodecanoyl-[acyl-carrier protein] <=> trans-Dodec-2-enoyl-[acp]. (3R)-3-Hydroxydodecanoyl-[acyl-carrier protein] <=> trans-Dodec-2-enoyl-[acp] + H2O (R04965, EC 4.2.1.59). Catalysed by 3-hydroxyacyl-[acyl-carrier-protein] dehydratase: Deipe_1763.
20. trans-Dodec-2-enoyl-[acp] <=> Dodecanoyl-[acyl-carrier protein]. Reaction R04724 or R04725.
21. Dodecanoyl-[acyl-carrier protein] + Malonyl-[acyl-carrier protein] <=> 3-Oxotetradecanoyl-[acp]. Dodecanoyl-[acyl-carrier protein] + Malonyl-[acyl-carrier protein] <=> 3-Oxotetradecanoyl-[acp] + CO2 + Acyl-carrier protein (R04726, EC 2.3.1.179). Catalysed by 3-oxoacyl-[acyl-carrier-protein] synthase II: Deipe_1099.
22. 3-Oxotetradecanoyl-[acp] <=> (3R)-3-Hydroxytetradecanoyl-[acyl-carrier protein]. (3R)-3-Hydroxytetradecanoyl-[acyl-carrier protein] + NADP+ <=> 3-Oxotetradecanoyl-[acp] + NADPH + H+ (R04566, EC 1.1.1.100). Catalysed by 3-oxoacyl-[acyl-carrier protein] reductase: Deipe_3226.
23. (3R)-3-Hydroxytetradecanoyl-[acyl-carrier protein] <=> trans-Tetradec-2-enoyl-[acp]. (3R)-3-Hydroxytetradecanoyl-[acyl-carrier protein] <=> trans-Tetradec-2-enoyl-[acp] + H2O (R04568, EC 4.2.1.59). Catalysed by 3-hydroxyacyl-[acyl-carrier-protein] dehydratase: Deipe_1763.
24. trans-Tetradec-2-enoyl-[acp] <=> Tetradecanoyl-[acp]. Reaction R04966 or R04967.
25. Tetradecanoyl-[acp] + Malonyl-[acyl-carrier protein] <=> 3-Oxohexadecanoyl-[acp]. Tetradecanoyl-[acp] + Malonyl-[acyl-carrier protein] <=> 3-Oxohexadecanoyl-[acp] + CO2 + Acyl-carrier protein (R04968, EC 2.3.1.179). Catalysed by 3-oxoacyl-[acyl-carrier-protein] synthase II: Deipe_1099.
26. 3-Oxohexadecanoyl-[acp] <=> (3R)-3-Hydroxypalmitoyl-[acyl-carrier protein]. (3R)-3-Hydroxypalmitoyl-[acyl-carrier protein] + NADP+ <=> 3-Oxohexadecanoyl-[acp] + NADPH + H+ (R04543, EC 1.1.1.100). Catalysed by 3-oxoacyl-[acyl-carrier protein] reductase: Deipe_3226.
27. (3R)-3-Hydroxypalmitoyl-[acyl-carrier protein] <=> trans-Hexadec-2-enoyl-[acp]. (3R)-3-Hydroxypalmitoyl-[acyl-carrier protein] <=> trans-Hexadec-2-enoyl-[acp] + H2O (R04544, EC 4.2.1.59). Catalysed by 3-hydroxyacyl-[acyl-carrier-protein] dehydratase: Deipe_1763.
28. trans-Hexadec-2-enoyl-[acp] <=> Hexadecanoyl-[acp]. Reaction R04969 or R04970.

Glycolysis (Embden-Meyerhof pathway), glucose => pyruvate (module M00001, complete in this genome)
1. alpha-D-Glucose <=> alpha-D-Glucose 6-phosphate. ATP + alpha-D-Glucose <=> ADP + alpha-D-Glucose 6-phosphate (R01786, EC 2.7.1.2). Catalysed by glucokinase: Deipe_0046, Deipe_1327. Alternatively: Polyphosphate + alpha-D-Glucose <=> Polyphosphate + alpha-D-Glucose 6-phosphate (R02189, EC 2.7.1.63). Catalysed by polyphosphate glucokinase: Deipe_0954.
2. alpha-D-Glucose 6-phosphate <=> D-Fructose 6-phosphate (R13199, EC 5.3.1.9). Catalysed by glucose-6-phosphate isomerase: Deipe_0315.
3. D-Fructose 6-phosphate <=> D-Fructose 1,6-bisphosphate. ATP + D-Fructose 6-phosphate <=> ADP + D-Fructose 1,6-bisphosphate (R00756, EC 2.7.1.11). Catalysed by 6-phosphofructokinase 1: Deipe_1876; 6-phosphofructokinase 2: Deipe_0700.
4. D-Fructose 1,6-bisphosphate <=> Glycerone phosphate + D-Glyceraldehyde 3-phosphate (R01068, EC 4.1.2.13). Catalysed by fructose-bisphosphate aldolase, class II: Deipe_1865.
5. Glycerone phosphate <=> D-Glyceraldehyde 3-phosphate. D-Glyceraldehyde 3-phosphate <=> Glycerone phosphate (R01015, EC 5.3.1.1). Catalysed by triosephosphate isomerase (TIM): Deipe_3691.
6. D-Glyceraldehyde 3-phosphate <=> 3-Phospho-D-glyceroyl phosphate. D-Glyceraldehyde 3-phosphate + Orthophosphate + NAD+ <=> 3-Phospho-D-glyceroyl phosphate + NADH + H+ (R01061, EC 1.2.1.12). Catalysed by glyceraldehyde 3-phosphate dehydrogenase (phosphorylating): Deipe_3693.
7. 3-Phospho-D-glyceroyl phosphate <=> 3-Phospho-D-glycerate. ATP + 3-Phospho-D-glycerate <=> ADP + 3-Phospho-D-glyceroyl phosphate (R01512, EC 2.7.2.3). Catalysed by phosphoglycerate kinase: Deipe_3692.
8. 3-Phospho-D-glycerate <=> 2-Phospho-D-glycerate. 2-Phospho-D-glycerate <=> 3-Phospho-D-glycerate (R01518, EC 5.4.2.11, 5.4.2.12). Catalysed by 2,3-bisphosphoglycerate-dependent phosphoglycerate mutase: Deipe_1729, Deipe_2293, Deipe_2448; 2,3-bisphosphoglycerate-independent phosphoglycerate mutase: Deipe_1128.
9. 2-Phospho-D-glycerate <=> Phosphoenolpyruvate. 2-Phospho-D-glycerate <=> Phosphoenolpyruvate + H2O (R00658, EC 4.2.1.11). Catalysed by enolase 1/2/3: Deipe_1942.
10. Phosphoenolpyruvate <=> Pyruvate. ATP + Pyruvate <=> ADP + Phosphoenolpyruvate (R00200, EC 2.7.1.40). Catalysed by pyruvate kinase: Deipe_1943.

Gluconeogenesis, oxaloacetate => fructose-6P (module M00003, complete in this genome)
1. Oxaloacetate <=> Phosphoenolpyruvate. ATP + Oxaloacetate <=> ADP + Phosphoenolpyruvate + CO2 (R00341, EC 4.1.1.49). Catalysed by phosphoenolpyruvate carboxykinase (ATP): Deipe_3745.
2. Phosphoenolpyruvate <=> 2-Phospho-D-glycerate. Reaction R00658 (Deipe_1942), as in step 9 of module M00001.
3. 2-Phospho-D-glycerate <=> 3-Phospho-D-glycerate. Reaction R01518 (Deipe_1729, Deipe_2293, Deipe_2448, Deipe_1128), as in step 8 of module M00001.
4. 3-Phospho-D-glycerate <=> 3-Phospho-D-glyceroyl phosphate. Reaction R01512 (Deipe_3692), as in step 7 of module M00001.
5. 3-Phospho-D-glyceroyl phosphate <=> D-Glyceraldehyde 3-phosphate. Reaction R01061 (Deipe_3693), as in step 6 of module M00001.
6. D-Glyceraldehyde 3-phosphate <=> Glycerone phosphate. Reaction R01015 (Deipe_3691), as in step 5 of module M00001.
7. Glycerone phosphate + D-Glyceraldehyde 3-phosphate <=> D-Fructose 1,6-bisphosphate. Reaction R01068 (Deipe_1865), as in step 4 of module M00001.
8. D-Fructose 1,6-bisphosphate <=> D-Fructose 6-phosphate. D-Fructose 1,6-bisphosphate + H2O <=> D-Fructose 6-phosphate + Orthophosphate (R00762, EC 3.1.3.11). Catalysed by fructose-1,6-bisphosphatase II: Deipe_3103.

Histidine biosynthesis, PRPP => histidine (module M00026, complete in this genome)
1. 5-Phospho-alpha-D-ribose 1-diphosphate <=> 1-(5-Phospho-D-ribosyl)-ATP. 1-(5-Phospho-D-ribosyl)-ATP + Diphosphate <=> ATP + 5-Phospho-alpha-D-ribose 1-diphosphate (R01071, EC 2.4.2.17). Catalysed by ATP phosphoribosyltransferase regulatory subunit: Deipe_0428.
2. 1-(5-Phospho-D-ribosyl)-ATP <=> Phosphoribosyl-AMP. Reaction R04035.
3. Phosphoribosyl-AMP <=> 5-(5-Phospho-D-ribosylaminoformimino)-1-(5-phosphoribosyl)-imidazole-4-carboxamide. Reaction R04037.
4. 5-(5-Phospho-D-ribosylaminoformimino)-1-(5-phosphoribosyl)-imidazole-4-carboxamide <=> N-(5'-Phospho-D-1'-ribulosylformimino)-5-amino-1-(5''-phospho-D-ribosyl)-4-imidazolecarboxamide. Reaction R04640.
5. N-(5'-Phospho-D-1'-ribulosylformimino)-5-amino-1-(5''-phospho-D-ribosyl)-4-imidazolecarboxamide <=> D-erythro-1-(Imidazol-4-yl)glycerol 3-phosphate. N-(5'-Phospho-D-1'-ribulosylformimino)-5-amino-1-(5''-phospho-D-ribosyl)-4-imidazolecarboxamide + L-Glutamine <=> D-erythro-1-(Imidazol-4-yl)glycerol 3-phosphate + 1-(5'-Phosphoribosyl)-5-amino-4-imidazolecarboxamide + L-Glutamate (R04558, EC 4.3.2.10). Catalysed by imidazole glycerol-phosphate synthase subunit HisF: Deipe_3107.
6. D-erythro-1-(Imidazol-4-yl)glycerol 3-phosphate <=> 3-(Imidazol-4-yl)-2-oxopropyl phosphate. Reaction R03457.
7. 3-(Imidazol-4-yl)-2-oxopropyl phosphate <=> L-Histidinol phosphate. Reaction R03243.
8. L-Histidinol phosphate <=> L-Histidinol. L-Histidinol phosphate + H2O <=> L-Histidinol + Orthophosphate (R03013, EC 3.1.3.15). Catalysed by histidinol-phosphatase (PHP family): Deipe_2245.
9. L-Histidinol <=> L-Histidinal. L-Histidinol + NAD+ <=> L-Histidinal + NADH + H+ (R03012, EC 1.1.1.23). Catalysed by histidinol dehydrogenase: Deipe_0120.
10. L-Histidinal <=> L-Histidine. L-Histidinal + H2O + NAD+ <=> L-Histidine + NADH + H+ (R01163, EC 1.1.1.23). Catalysed by histidinol dehydrogenase: Deipe_0120.

Glyoxylate cycle (module M00012, complete in this genome)
1. Acetyl-CoA + Oxaloacetate <=> Citrate. Citrate + CoA <=> Acetyl-CoA + H2O + Oxaloacetate (R00351, EC 2.3.3.3). Catalysed by citrate (Re)-synthase: Deipe_2367.
2. Citrate <=> cis-Aconitate. Citrate <=> cis-Aconitate + H2O (R01325, EC 4.2.1.3). Catalysed by aconitate hydratase A / 2-methylisocitrate dehydratase: Deipe_3364.
3. cis-Aconitate <=> Isocitrate. Isocitrate <=> cis-Aconitate + H2O (R01900, EC 4.2.1.3). Catalysed by aconitate hydratase A / 2-methylisocitrate dehydratase: Deipe_3364.
4. Isocitrate <=> Glyoxylate. Isocitrate <=> Succinate + Glyoxylate (R00479, EC 4.1.3.1). Catalysed by isocitrate/methylisocitrate lyase: Deipe_3215.
5. Acetyl-CoA + Glyoxylate <=> (S)-Malate. (S)-Malate + CoA <=> Acetyl-CoA + H2O + Glyoxylate (R00472, EC 2.3.3.9). Catalysed by malate synthase: Deipe_0151, Deipe_0154.
6. (S)-Malate <=> Oxaloacetate. Reaction R00342.

Lysine biosynthesis, mediated by LysW, 2-aminoadipate => lysine (module M00031, complete in this genome)
1. L-2-Aminoadipate <=> LysW-gamma-L-alpha-aminoadipate. L-2-Aminoadipate + alpha-Aminoadipate carrier protein LysW + ATP <=> LysW-gamma-L-alpha-aminoadipate + ADP + Orthophosphate (R09775, EC 6.3.2.43). Catalysed by [lysine-biosynthesis-protein LysW]---L-2-aminoadipate ligase: Deipe_2759.
2. LysW-gamma-L-alpha-aminoadipate <=> LysW-gamma-L-alpha-aminoadipyl 6-phosphate. LysW-gamma-L-alpha-aminoadipate + ATP <=> LysW-gamma-L-alpha-aminoadipyl 6-phosphate + ADP (R09776, EC 2.7.2.17). Catalysed by [amino group carrier protein]-L-2-aminoadipate/L-glutamate 6-kinase: Deipe_2752.
3. LysW-gamma-L-alpha-aminoadipyl 6-phosphate <=> LysW-gamma-L-alpha-aminoadipate 6-semialdehyde. Reaction R09777.
4. LysW-gamma-L-alpha-aminoadipate 6-semialdehyde <=> LysW-gamma-L-lysine. LysW-gamma-L-alpha-aminoadipate 6-semialdehyde + L-Glutamate <=> LysW-gamma-L-lysine + 2-Oxoglutarate (R09778, EC 2.6.1.118). Catalysed by [amino-group carrier protein]-gamma-(L-lysyl/L-ornithyl)-L-glutamate aminotransferase: Deipe_2735.
5. LysW-gamma-L-lysine <=> L-Lysine. Reaction R09779.

Adenine ribonucleotide biosynthesis, IMP => ADP,ATP (module M00049, complete in this genome)
1. IMP <=> N6-(1,2-Dicarboxyethyl)-AMP. GTP + IMP + L-Aspartate <=> GDP + Orthophosphate + N6-(1,2-Dicarboxyethyl)-AMP (R01135, EC 6.3.4.4). Catalysed by adenylosuccinate synthase: Deipe_0834.
2. N6-(1,2-Dicarboxyethyl)-AMP <=> AMP. N6-(1,2-Dicarboxyethyl)-AMP <=> Fumarate + AMP (R01083, EC 4.3.2.2). Catalysed by adenylosuccinate lyase: Deipe_2845.
3. AMP => ADP. Reaction R00127 or R00333.
4. ADP <=> ATP. ATP + NDP <=> ADP + Nucleoside triphosphate (R00331, EC 2.7.4.6). Catalysed by nucleoside-diphosphate kinase: Deipe_3014.

Coenzyme A biosynthesis, pantothenate => CoA (module M00120, complete in this genome)
1. Pantothenate <=> D-4'-Phosphopantothenate. Reaction R03018.
2. D-4'-Phosphopantothenate <=> (R)-4'-Phosphopantothenoyl-L-cysteine. CTP + D-4'-Phosphopantothenate + L-Cysteine <=> CMP + Diphosphate + (R)-4'-Phosphopantothenoyl-L-cysteine (R04231, EC 6.3.2.5). Catalysed by phosphopantothenoylcysteine decarboxylase / phosphopantothenate---cysteine ligase: Deipe_1251.
3. (R)-4'-Phosphopantothenoyl-L-cysteine <=> Pantetheine 4'-phosphate. (R)-4'-Phosphopantothenoyl-L-cysteine <=> Pantetheine 4'-phosphate + CO2 (R03269, EC 4.1.1.36). Catalysed by phosphopantothenoylcysteine decarboxylase / phosphopantothenate---cysteine ligase: Deipe_1251.
4. Pantetheine 4'-phosphate <=> Dephospho-CoA. ATP + Pantetheine 4'-phosphate <=> Diphosphate + Dephospho-CoA (R03035, EC 2.7.7.3). Catalysed by pantetheine-phosphate adenylyltransferase: Deipe_0514.
5. Dephospho-CoA <=> CoA. Reaction R00130.

Trehalose biosynthesis, D-glucose-1P => trehalose (module M00565, complete in this genome)
1. D-Glucose 1-phosphate <=> ADP-glucose. ATP + D-Glucose 1-phosphate <=> Diphosphate + ADP-glucose (R00948, EC 2.7.7.27). Catalysed by glucose-1-phosphate adenylyltransferase: Deipe_0706.
2. ADP-glucose <=> Amylose. Reaction R02421.
3. Amylose <=> Starch. Reaction R02110.
4. Starch <=> Maltodextrin. Starch + n H2O <=> (n+1) Maltodextrin (R11261, EC 3.2.1.68). Catalysed by isoamylase: Deipe_3590.
5. Maltodextrin <=> 1-alpha-D-[(1->4)-alpha-D-Glucosyl](n-1)-alpha-D-glucopyranoside (R01824, EC 5.4.99.15). Catalysed by (1->4)-alpha-D-glucan 1-alpha-D-glucosylmutase: Deipe_3588.
6. 1-alpha-D-[(1->4)-alpha-D-Glucosyl](n-1)-alpha-D-glucopyranoside <=> alpha,alpha-Trehalose. Reaction R11256.

UDP-GlcNAc biosynthesis, prokaryotes, Fru-6P => UDP-GlcNAc (module M00909, complete in this genome)
1. D-Fructose 6-phosphate <=> D-Glucosamine 6-phosphate. L-Glutamine + D-Fructose 6-phosphate <=> L-Glutamate + D-Glucosamine 6-phosphate (R00768, EC 2.6.1.16). Catalysed by glutamine---fructose-6-phosphate transaminase (isomerizing): Deipe_1006, Deipe_2662.
2. D-Glucosamine 6-phosphate <=> alpha-D-Glucosamine 1-phosphate. Reaction R02060.
3. alpha-D-Glucosamine 1-phosphate <=> N-Acetyl-alpha-D-glucosamine 1-phosphate. Acetyl-CoA + alpha-D-Glucosamine 1-phosphate <=> CoA + N-Acetyl-alpha-D-glucosamine 1-phosphate (R05332, EC 2.3.1.157). Catalysed by bifunctional UDP-N-acetylglucosamine pyrophosphorylase / glucosamine-1-phosphate N-acetyltransferase: Deipe_0563.
4. N-Acetyl-alpha-D-glucosamine 1-phosphate <=> UDP-N-acetyl-alpha-D-glucosamine. UTP + N-Acetyl-alpha-D-glucosamine 1-phosphate <=> Diphosphate + UDP-N-acetyl-alpha-D-glucosamine (R00416, EC 2.7.7.23). Catalysed by bifunctional UDP-N-acetylglucosamine pyrophosphorylase / glucosamine-1-phosphate N-acetyltransferase: Deipe_0563.

Galactose degradation, Leloir pathway, galactose => alpha-D-glucose-1P (module M00632, complete in this genome)
1. D-Galactose <=> alpha-D-Galactose (R10619, EC 5.1.3.3). Catalysed by aldose 1-epimerase: Deipe_1345, Deipe_2769.
2. alpha-D-Galactose <=> alpha-D-Galactose 1-phosphate. ATP + alpha-D-Galactose <=> ADP + alpha-D-Galactose 1-phosphate (R01092, EC 2.7.1.6). Catalysed by galactokinase: Deipe_0350.
3. alpha-D-Galactose 1-phosphate + UDP-glucose <=> UDP-alpha-D-galactose + D-Glucose 1-phosphate. Reaction R00955.
4. UDP-alpha-D-galactose <=> UDP-glucose. Reaction R00291.

Glycogen degradation, glycogen => glucose-6P (module M00855, complete in this genome)
1. Starch <=> D-Glucose 1-phosphate. Starch + Orthophosphate <=> Amylose + D-Glucose 1-phosphate (R02111, EC 2.4.1.1). Catalysed by 4-alpha-glucanotransferase: Deipe_3548.
2. D-Glucose 1-phosphate <=> D-Glucose 6-phosphate (R08639, EC 5.4.2.2). Catalysed by phosphoglucomutase: Deipe_0732.

Reductive pentose phosphate cycle (Calvin cycle) (module M00165, partly present)
1. CO2 + D-Ribulose 1,5-bisphosphate <=> 3-Phospho-D-glycerate. Reaction R00024.
2. 3-Phospho-D-glycerate <=> 3-Phospho-D-glyceroyl phosphate. Reaction R01512 (Deipe_3692), as in step 7 of module M00001.
3. 3-Phospho-D-glyceroyl phosphate <=> D-Glyceraldehyde 3-phosphate. Reaction R01061 (Deipe_3693), as in step 6 of module M00001.
4. D-Glyceraldehyde 3-phosphate <=> Glycerone phosphate. Reaction R01015 (Deipe_3691), as in step 5 of module M00001.
5. D-Glyceraldehyde 3-phosphate + Glycerone phosphate <=> D-Fructose 1,6-bisphosphate. Reaction R01068 (Deipe_1865), as in step 4 of module M00001.
6. D-Fructose 1,6-bisphosphate <=> D-Fructose 6-phosphate. Reaction R00762 (Deipe_3103), as in step 8 of module M00003.
7. D-Fructose 6-phosphate + D-Glyceraldehyde 3-phosphate <=> D-Erythrose 4-phosphate + D-Xylulose 5-phosphate. Reaction R01067.
8. D-Erythrose 4-phosphate + Glycerone phosphate <=> Sedoheptulose 1,7-bisphosphate. Sedoheptulose 1,7-bisphosphate <=> Glycerone phosphate + D-Erythrose 4-phosphate (R01829, EC 4.1.2.13). Catalysed by fructose-bisphosphate aldolase, class II: Deipe_1865.
9. From the product of step 7: D-Erythrose 4-phosphate + D-Fructose 6-phosphate <=> Sedoheptulose 7-phosphate + D-Glyceraldehyde 3-phosphate. Reaction R08575.
10. From the product of step 8: Sedoheptulose 1,7-bisphosphate <=> Sedoheptulose 7-phosphate. Reaction R01845.
11. Sedoheptulose 7-phosphate + D-Glyceraldehyde 3-phosphate <=> D-Ribose 5-phosphate + D-Xylulose 5-phosphate. Reaction R01641.
12. D-Ribose 5-phosphate <=> D-Ribulose 5-phosphate. Reaction R01056.
13. From the product of step 11: D-Xylulose 5-phosphate <=> D-Ribulose 5-phosphate. D-Ribulose 5-phosphate <=> D-Xylulose 5-phosphate (R01529, EC 5.1.3.1). Catalysed by ribulose-phosphate 3-epimerase: Deipe_0256.
14. D-Ribulose 5-phosphate <=> D-Ribulose 1,5-bisphosphate. Reaction R01523.

Pimeloyl-ACP biosynthesis, BioC-BioH pathway, malonyl-ACP => pimeloyl-ACP (module M00572, partly present)
1. Malonyl-[acyl-carrier protein] <=> Malonyl-[acp] methyl ester. Reaction R09543.
2. Malonyl-[acp] methyl ester <=> 3-Ketoglutaryl-[acp] methyl ester. Malonyl-[acp] methyl ester + Malonyl-[acyl-carrier protein] <=> 3-Ketoglutaryl-[acp] methyl ester + CO2 + Acyl-carrier protein (R10115, EC 2.3.1.179). Catalysed by 3-oxoacyl-[acyl-carrier-protein] synthase II: Deipe_1099.
3. 3-Ketoglutaryl-[acp] methyl ester <=> 3-Hydroxyglutaryl-[acp] methyl ester. 3-Ketoglutaryl-[acp] methyl ester + NADPH + H+ <=> 3-Hydroxyglutaryl-[acp] methyl ester + NADP+ (R10116, EC 1.1.1.100). Catalysed by 3-oxoacyl-[acyl-carrier protein] reductase: Deipe_3226.
4. 3-Hydroxyglutaryl-[acp] methyl ester <=> Enoylglutaryl-[acp] methyl ester. 3-Hydroxyglutaryl-[acp] methyl ester <=> Enoylglutaryl-[acp] methyl ester + H2O (R10117, EC 4.2.1.59). Catalysed by 3-hydroxyacyl-[acyl-carrier-protein] dehydratase: Deipe_1763.
5. Enoylglutaryl-[acp] methyl ester <=> Glutaryl-[acp] methyl ester. Reaction R10118.
6. Glutaryl-[acp] methyl ester <=> 3-Ketopimeloyl-[acp] methyl ester. Glutaryl-[acp] methyl ester + Malonyl-[acyl-carrier protein] <=> 3-Ketopimeloyl-[acp] methyl ester + CO2 + Acyl-carrier protein (R10119, EC 2.3.1.179). Catalysed by 3-oxoacyl-[acyl-carrier-protein] synthase II: Deipe_1099.
7. 3-Ketopimeloyl-[acp] methyl ester <=> 3-Hydroxypimeloyl-[acp] methyl ester. 3-Ketopimeloyl-[acp] methyl ester + NADPH + H+ <=> 3-Hydroxypimeloyl-[acp] methyl ester + NADP+ (R10120, EC 1.1.1.100). Catalysed by 3-oxoacyl-[acyl-carrier protein] reductase: Deipe_3226.
8. 3-Hydroxypimeloyl-[acp] methyl ester <=> Enoylpimeloyl-[acp] methyl ester. 3-Hydroxypimeloyl-[acp] methyl ester <=> Enoylpimeloyl-[acp] methyl ester + H2O (R10121, EC 4.2.1.59). Catalysed by 3-hydroxyacyl-[acyl-carrier-protein] dehydratase: Deipe_1763.
9. Enoylpimeloyl-[acp] methyl ester <=> Pimeloyl-[acyl-carrier protein] methyl ester. Reaction R10122.
10. Pimeloyl-[acyl-carrier protein] methyl ester <=> Pimeloyl-[acyl-carrier protein]. Reaction R09725.

Deoxyribonucleotide biosynthesis, ADP/GDP/CDP/UDP => dATP/dGTP/dCTP/dUTP (module M00053, partly present)
1. ADP <=> dADP. Reaction R02017.
2. dADP <=> dATP. ATP + dADP <=> ADP + dATP (R01137, EC 2.7.4.6). Catalysed by nucleoside-diphosphate kinase: Deipe_3014.
3. New starting compound: GDP <=> dGDP. Reaction R02019.
4. dGDP <=> dGTP. ATP + dGDP <=> ADP + dGTP (R01857, EC 2.7.4.6). Catalysed by nucleoside-diphosphate kinase: Deipe_3014.
5. New starting compound: CDP <=> dCDP. Reaction R02024.
6. dCDP <=> dCTP. ATP + dCDP <=> ADP + dCTP (R02326, EC 2.7.4.6). Catalysed by nucleoside-diphosphate kinase: Deipe_3014.
7. New starting compound: UDP <=> dUDP. Reaction R02018.
8. dUDP <=> dUTP. ATP + dUDP <=> ADP + dUTP (R02331, EC 2.7.4.6). Catalysed by nucleoside-diphosphate kinase: Deipe_3014.

Ornithine-ammonia cycle (module M00978, partly present)
1. Ammonia <=> L-Glutamine. ATP + L-Glutamate + Ammonia <=> ADP + Orthophosphate + L-Glutamine (R00253, EC 6.3.1.2). Catalysed by glutamine synthetase: Deipe_0301, Deipe_0723.
2. L-Glutamine <=> Carbamoyl phosphate. 2 ATP + L-Glutamine + HCO3- + H2O <=> 2 ADP + Orthophosphate + L-Glutamate + Carbamoyl phosphate (R00575, EC 6.3.5.5). Catalysed by carbamoyl-phosphate synthase large subunit: Deipe_2924; carbamoyl-phosphate synthase small subunit: Deipe_2931.
3. Carbamoyl phosphate <=> L-Citrulline. Reaction R01398.
4. L-Citrulline <=> N-(L-Arginino)succinate. ATP + L-Citrulline + L-Aspartate <=> AMP + Diphosphate + N-(L-Arginino)succinate (R01954, EC 6.3.4.5). Catalysed by argininosuccinate synthase: Deipe_2925.
5. N-(L-Arginino)succinate <=> L-Arginine. N-(L-Arginino)succinate <=> Fumarate + L-Arginine (R01086, EC 4.3.2.1). Catalysed by argininosuccinate lyase: Deipe_2928.
6. L-Arginine <=> CO2 + Ammonia. Reaction R13308.

GABA (gamma-Aminobutyrate) shunt (module M00027, partly present)
1. L-Glutamate <=> 4-Aminobutanoate. Reaction R00261.
2. 4-Aminobutanoate <=> Succinate semialdehyde. 4-Aminobutanoate + 2-Oxoglutarate <=> Succinate semialdehyde + L-Glutamate (R01648, EC 2.6.1.19). Catalysed by 4-aminobutyrate aminotransferase: Deipe_3653.
3. Succinate semialdehyde <=> Succinate. Succinate semialdehyde + NAD+ + H2O <=> Succinate + NADH + H+ (R00713, EC 1.2.1.16). Catalysed by succinate-semialdehyde dehydrogenase / glutarate-semialdehyde dehydrogenase: Deipe_3925. Alternatively: Succinate semialdehyde + NADP+ + H2O <=> Succinate + NADPH + H+ (R00714, EC 1.2.1.16, 1.2.1.79). Catalysed by succinate-semialdehyde dehydrogenase / glutarate-semialdehyde dehydrogenase: Deipe_3925.

Ornithine biosynthesis, glutamate => ornithine (module M00028, partly present)
1. L-Glutamate <=> N-Acetyl-L-glutamate. Acetyl-CoA + L-Glutamate <=> CoA + N-Acetyl-L-glutamate (R00259, EC 2.3.1.1). Catalysed by glutamate N-acetyltransferase / amino-acid N-acetyltransferase: Deipe_2683.
2. N-Acetyl-L-glutamate <=> N-Acetyl-L-glutamate 5-phosphate. Reaction R02649.
3. N-Acetyl-L-glutamate 5-phosphate <=> N-Acetyl-L-glutamate 5-semialdehyde. Reaction R03443.
4. N-Acetyl-L-glutamate 5-semialdehyde <=> N-Acetylornithine. Reaction R02283.
5. N-Acetylornithine <=> L-Ornithine. N-Acetylornithine + H2O <=> Acetate + L-Ornithine (R00669, EC 3.5.1.16). Catalysed by acetylornithine deacetylase: Deipe_4047. Alternatively: N-Acetylornithine + L-Glutamate <=> L-Ornithine + N-Acetyl-L-glutamate (R02282, EC 2.3.1.35). Catalysed by glutamate N-acetyltransferase / amino-acid N-acetyltransferase: Deipe_2683.

Menaquinone biosynthesis, modified futalosine pathway (module M00931, partly present)
1. Chorismate <=> 3-[(1-Carboxyvinyl)oxy]benzoate. Chorismate <=> 3-[(1-Carboxyvinyl)oxy]benzoate + H2O (R10666, EC 4.2.1.151). Catalysed by chorismate dehydratase: Deipe_2670.
2. 3-[(1-Carboxyvinyl)oxy]benzoate <=> 6-Amino-6-deoxyfutalosine. Reaction R10667.
3. 6-Amino-6-deoxyfutalosine <=> Dehypoxanthine futalosine. Reaction R10668.
4. Dehypoxanthine futalosine <=> Cyclic dehypoxanthine futalosine. Dehypoxanthine futalosine + S-Adenosyl-L-methionine <=> Cyclic dehypoxanthine futalosine + 5'-Deoxyadenosine + L-Methionine (R08588, EC 1.21.98.1). Catalysed by cyclic dehypoxanthinyl futalosine synthase: Deipe_3284.
5. Cyclic dehypoxanthine futalosine <=> 1,4-Dihydroxy-6-naphthoate. Cyclic dehypoxanthine futalosine <=> 1,4-Dihydroxy-6-naphthoate + Glycerone (R08589, EC 4.1.99.29). Catalysed by 5,8-dihydroxy-2-naphthoate synthase: Deipe_2939.

Entner-Doudoroff pathway, glucose-6P => glyceraldehyde-3P + pyruvate (module M00008, partly present)
1. beta-D-Glucose 6-phosphate <=> D-Glucono-1,5-lactone 6-phosphate. beta-D-Glucose 6-phosphate + NADP+ <=> D-Glucono-1,5-lactone 6-phosphate + NADPH + H+ (R02736, EC 1.1.1.363, 1.1.1.49). Catalysed by glucose-6-phosphate 1-dehydrogenase: Deipe_0274.
2. D-Glucono-1,5-lactone 6-phosphate <=> 6-Phospho-D-gluconate. Reaction R02035.
3. 6-Phospho-D-gluconate <=> 2-Dehydro-3-deoxy-6-phospho-D-gluconate. Reaction R02036.
4. 2-Dehydro-3-deoxy-6-phospho-D-gluconate <=> D-Glyceraldehyde 3-phosphate + Pyruvate (R05605, EC 4.1.2.14). Catalysed by 2-dehydro-3-deoxyphosphogluconate aldolase / (4S)-4-hydroxy-2-oxoglutarate aldolase: Deipe_4099.

Propanoyl-CoA metabolism, propanoyl-CoA => succinyl-CoA (module M00741, partly present)
1. Propanoyl-CoA <=> (S)-Methylmalonyl-CoA. Reaction R01859.
2. (S)-Methylmalonyl-CoA <=> (R)-Methylmalonyl-CoA. (R)-Methylmalonyl-CoA <=> (S)-Methylmalonyl-CoA (R02765, EC 5.1.99.1). Catalysed by methylmalonyl-CoA/ethylmalonyl-CoA epimerase: Deipe_0843.
3. (R)-Methylmalonyl-CoA <=> Succinyl-CoA (R00833, EC 5.4.99.2). Catalysed by methylmalonyl-CoA mutase, N-terminal domain: Deipe_3377; methylmalonyl-CoA mutase, C-terminal domain: Deipe_0323.

Further reactions
  3-Oxopalmitoyl-CoA <=> Tetradecanoyl-CoA + Acetyl-CoA. Tetradecanoyl-CoA + Acetyl-CoA <=> CoA + 3-Oxopalmitoyl-CoA (R03991, EC 2.3.1.16). Catalysed by acetyl-CoA acyltransferase: Deipe_3798.
  3-Oxotetradecanoyl-CoA <=> Lauroyl-CoA + Acetyl-CoA. Lauroyl-CoA + Acetyl-CoA <=> CoA + 3-Oxotetradecanoyl-CoA (R03858, EC 2.3.1.16). Catalysed by acetyl-CoA acyltransferase: Deipe_3798.
  3-Oxododecanoyl-CoA <=> Decanoyl-CoA + Acetyl-CoA. Decanoyl-CoA + Acetyl-CoA <=> CoA + 3-Oxododecanoyl-CoA (R04742, EC 2.3.1.16). Catalysed by acetyl-CoA acyltransferase: Deipe_3798.
  3-Oxodecanoyl-CoA <=> Octanoyl-CoA + Acetyl-CoA. Octanoyl-CoA + Acetyl-CoA <=> CoA + 3-Oxodecanoyl-CoA (R03778, EC 2.3.1.16). Catalysed by acetyl-CoA acyltransferase: Deipe_3798.
